SRR22360817_bin.20 (ParkinsonLab/Chicken_microbiome): starch biosynthesis
Organism: an organism or community that the file does not name
5 reactions and 1 gene.

1. alpha-D-Glucose 1-phosphate 1,6-phosphomutase (rxn00704_c0), EC 5.4.2.2, 2.7.5.1
   Glucose-1-phosphate <=> D-glucose-6-phosphate  (cytosol)
   Genes: k141_203670_14640_16037

2. D-Ribose 1,5-phosphomutase (rxn00778_c0), EC 5.4.2.2, 2.7.5.1
   Ribose 1-phosphate <=> ribose-5-phosphate  (cytosol)
   Genes: k141_203670_14640_16037

3. alpha-D-Hexose 1-phosphate 1,6-phosphomutase (rxn02379_c0), EC 5.4.2.2, 2.7.5.1
   alpha-D-Hexose 1-phosphate <=> alpha-D-Hexose 6-phosphate  (cytosol)
   Genes: k141_203670_14640_16037

4. alpha-D-glucose 1,6-phosphomutase (rxn12204_c0), EC 5.4.2.2, 2.7.5.1
   Glucose-1-phosphate <=> beta-D-Glucose 6-phosphate  (cytosol)
   Genes: k141_203670_14640_16037

5. D-Ribose 1,5-phosphomutase (rxn15115_c0), EC 5.4.2.2, 2.7.5.1
   Ribose 1-phosphate <=> alpha-D-Ribose 5-phosphate  (cytosol)
   Genes: k141_203670_14640_16037